# Tyrosine metabolism - Halomonas sp. M1
KEGG pathway hamz00350
Organism: Halomonas sp. M1 (Prokaryotes > Bacteria > other Gammaproteobacteria > Halomonas)
Genes are placed on KEGG's reference pathway by orthology. The organism may not use every step.
Only part of this genome's gene assignments is listed here.
Class: Metabolism > Amino acid metabolism

[Reactions]
- Homogentisate => 4-Maleylacetoacetate. Homogentisate + Oxygen <=> 4-Maleylacetoacetate (R02519, EC 1.13.11.5). Catalysed by homogentisate 1,2-dioxygenase: hmgA (P8S55_09620).
- 4-Maleylacetoacetate <=> 4-Fumarylacetoacetate (R03181, EC 5.2.1.2). Catalysed by maleylacetoacetate isomerase: maiA (P8S55_09630).
- L-Tyrosine <=> 4-Coumarate. L-Tyrosine <=> 4-Coumarate + Ammonia (R00737, EC 4.3.1.23). Catalysed by tyrosine ammonia-lyase: P8S55_14365.
- 3,4-Dihydroxyphenylethyleneglycol <=> 3,4-Dihydroxymandelaldehyde. 3,4-Dihydroxyphenylethyleneglycol + NAD+ <=> 3,4-Dihydroxymandelaldehyde + NADH + H+ (R04880, EC 1.1.1.1). Catalysed by alcohol dehydrogenase, propanol-preferring: adhP (P8S55_07405).
